beta-Alanine metabolism - Staphylococcus haemolyticus Sh29/312/L2
KEGG pathway shh00410
Organism: Staphylococcus haemolyticus Sh29/312/L2 (Prokaryotes > Bacteria > Bacilli > Staphylococcus)
Genes are placed on KEGG's reference pathway by orthology. The organism may not use every step.
Class: Metabolism > Metabolism of other amino acids

[Reactions]
- beta-Alanine <=> 3-Oxopropanoate. beta-Alanine + 2-Oxoglutarate <=> 3-Oxopropanoate + L-Glutamate (R00908, EC 2.6.1.19). Catalysed by 4-aminobutyrate aminotransferase: ShL2_00362.
- beta-Alanine => Pantothenate. ATP + (R)-Pantoate + beta-Alanine <=> AMP + Diphosphate + Pantothenate (R02473, EC 6.3.2.1). Catalysed by pantoate--beta-alanine ligase: panC (ShL2_00108).
- L-Aspartate => beta-Alanine. L-Aspartate <=> beta-Alanine + CO2 (R00489, EC 4.1.1.11). Catalysed by aspartate 1-decarboxylase: panD (ShL2_00109).
- 3-Aminopropanal => beta-Alanine. 3-Aminopropanal + NAD+ + H2O <=> beta-Alanine + NADH + H+ (R00904, EC 1.2.1.3). Catalysed by aldehyde dehydrogenase (NAD+): aldA (ShL2_00804), ShL2_02157.
- 4-Aminobutyraldehyde => 4-Aminobutanoate. 4-Aminobutyraldehyde + NAD+ + H2O <=> 4-Aminobutanoate + NADH + H+ (R02549, EC 1.2.1.3). Catalysed by aldehyde dehydrogenase (NAD+): aldA, ShL2_02157.
